Pathway: Exopolysaccharide biosynthesis - Pseudomonas syringae pv. syringae B728a
KEGG pathway psb00543
Organism: Pseudomonas syringae pv. syringae B728a (Prokaryotes > Bacteria > other Gammaproteobacteria > Pseudomonas)
Projected from a reference pathway through KEGG orthologs, so not all of it need apply to this organism.
Class: Metabolism > Glycan biosynthesis and metabolism

Extracellular polysaccharides or exopolysaccharides (EPS) are diverse macromolecules synthesized by microorganisms and secreted into the surrounding environment. Major parts of biofilms for bacterial communities are formed by exopolysaccharides, such as colonic acid, alginate, Psl polysaccharide, poly-N-acetyl-glucosamine and vibrio polysaccharide. Other examples of EPSs include amylovoran and stewartan in plant-pathogenic bacteria, as well as industrially used xanthan.

## Genes
  Psyr_0360: serine O-acetyltransferase [K00640; EC 2.3.1.30]
  Psyr_1235: serine O-acetyltransferase [K00640; EC 2.3.1.30]
  Psyr_4324: serine O-acetyltransferase [K00640; EC 2.3.1.30]
  Psyr_3231: sugar transferase [K03606; EC 2.7.8.31]
  Psyr_1062: alginate biosynthesis protein Alg8 [K19290; EC 2.4.1.33]
  Psyr_1061: alginate biosynthesis protein Alg44 [K19291; EC 2.4.1.33]
  Psyr_1057: alginate biosynthesis protein AlgX [K19293]
  Psyr_1055: alginate O-acetyltransferase complex protein AlgI [K19294]
  Psyr_1054: alginate O-acetyltransferase complex protein AlgJ [K19295]
  Psyr_1053: alginate O-acetyltransferase complex protein AlgF [K19296]
  Psyr_3307: polysaccharide biosynthesis protein PslH [K21001]
